Cardiolipin Biosynthesis CL(18:4(6Z,9Z,12Z,15Z)/18:1(9Z)/18:2(9Z,12Z)/16:0) (SMP0660285)

Organism: Rattus norvegicus
Category: Metabolite Pathway / Metabolic
Propagated by homology from SMP0219701

Summary
Cardiolipin (CL) is an important component of the inner mitochondrial membrane where it constitutes about 20% of the total lipid composition. It is essential for the optimal function of numerous enzymes that are involved in mitochondrial energy metabolism (Wikipedia). Cardiolipin biosynthesis occurs mainly in the mitochondria, but there also exists an alternative synthesis route for CDP-diacylglycerol that takes place in the endoplasmic reticulum. This second route may supplement this pathway. All membrane-localized enzymes are coloured dark green in the image. First, dihydroxyacetone phosphate (or glycerone phosphate) from glycolysis is used by the cytosolic enzyme glycerol-3-phosphate dehydrogenase [NAD(+)] to synthesize sn-glycerol 3-phosphate. Second, the mitochondrial outer membrane enzyme glycerol-3-phosphate acyltransferase esterifies an acyl-group to the sn-1 position of sn-glycerol 3-phosphate to form 1-acyl-sn-glycerol 3-phosphate (lysophosphatidic acid or LPA). Third, the enzyme 1-acyl-sn-glycerol-3-phosphate acyltransferase converts LPA into phosphatidic acid (PA or 1,2-diacyl-sn-glycerol 3-phosphate) by esterifying an acyl-group to the sn-2 position of the glycerol backbone. PA is then transferred to the inner mitochondrial membrane to continue cardiolipin synthesis. Fourth, magnesium-dependent phosphatidate cytidylyltransferase catalyzes the conversion of PA into CDP-diacylglycerol. Fifth, CDP-diacylglycerol--glycerol-3-phosphate 3-phosphatidyltransferase synthesizes phosphatidylglycerophosphate (PGP). Sixth, phosphatidylglycerophosphatase and protein-tyrosine phosphatase dephosphorylates PGP to form phosphatidylglycerol (PG). Last, cardiolipin synthase catalyzes the synthesis of cardiolipin by transferring a phosphatidyl group from a second CDP-diacylglycerol to PG. It requires a divalent metal cation cofactor.

References
PMID 15057822, PMID 22673903, PMID 15489334, PMID 15632090